Propanoate metabolism in Streptococcus agalactiae GB00115
Subsystem of AGORA2 Streptococcus agalactiae GB00115, a genome-scale metabolic model of Streptococcus agalactiae GB00115, version 2.01. It holds 10 reactions and 18 genes.

1. 2-Hydroxybutyrate:NAD+ Oxidoreductase, EC 1.1.1.27
   2-Hydroxybutyrate + Nicotinamide adenine dinucleotide ⇌ 2-Oxobutanoate + proton + Nicotinamide adenine dinucleotide - reduced  (cytosol)
   Genes: WP_000197055.1 or SAG0312_RS116805 or SAG0312_RS118815 or QOR44_RS04470 [WP_000127487.1]

2. 2-Oxobutanoate formate lyase, EC 2.3.1.54
   2-Oxobutanoate + Coenzyme A → Formate + Propanoyl-CoA  (cytosol)
   Genes: SAG0312_RS114970 or SAG0312_RS111570

3. Propanoyl-CoA:acetyl-CoA C-acyltransferase
   choloyl-CoA(4-) + Propanoyl-CoA ⇌ 3alpha,7alpha,12alpha-trihydroxy-24-oxo-5beta-cholestan-26-oyl-CoA(4-) + Coenzyme A  (cytosol)
   Genes: WP_000136503.1

4. Phosphate acetyltransferase, EC 2.3.1.8
   hydrogenphosphate + Propanoyl-CoA → Coenzyme A + Propanoyl phosphate  (cytosol)
   Genes: WP_032456148.1 or SAG0312_RS118245

5. Propionate kinase, EC 2.7.2.1
   ADP + Propanoyl phosphate ⇌ ATP + Propionate  (cytosol)
   Genes: SAG0312_RS112420 or WP_000047534.1

6. S 2 Methyl 3 oxopropanoyl CoA pyruvate carboxyltransferase
   (S)-methylmalonyl-CoA(5-) + Pyruvate ⇌ Oxaloacetate + Propanoyl-CoA  (cytosol)
   Genes: SAG0312_RS118460 or WP_001016469.1

7. Malonyl CoA pyruvate carboxytransferase
   Malonyl-CoA + Pyruvate ⇌ Acetyl-CoA + Oxaloacetate  (cytosol)
   Genes: SAG0312_RS118460 or WP_001016469.1

8. Acetoacetyl Coenzyme A:Acetate Coa-Transferase, EC 6.2.1.16
   Acetoacetate + ATP + Coenzyme A → Acetoacetyl-CoA + AMP + Diphosphate  (cytosol)
   Genes: (WP_000894041.1 or SAG0312_RS116175) and unknown gene

9. ATP:branched-chain-fatty-acid 1-phosphotransferase
   ATP + proton + Isobutyrate, 2-Methylpropanoate ⇌ 2-Methylpropanoyl phosphate + ADP  (cytosol)
   Genes: WP_000869689.1

10. 3-Oxopropanoate:NADP+ oxidoreductase (decarboxylating, CoA-acetylating)
   Coenzyme A + 3-oxopropanoate + Nicotinamide adenine dinucleotide phosphate ⇌ proton + Malonyl-CoA + Nicotinamide adenine dinucleotide phosphate - reduced  (cytosol)
   Genes: SAG0312_RS118425 or WP_000542446.1

Genes: WP_000197055.1, SAG0312_RS116805, SAG0312_RS118815, QOR44_RS04470, WP_000894041.1, SAG0312_RS116175, WP_000869689.1, SAG0312_RS118460, WP_001016469.1, SAG0312_RS118425, WP_000542446.1, SAG0312_RS114970, SAG0312_RS111570, SAG0312_RS112420, WP_000047534.1, WP_000136503.1, WP_032456148.1, SAG0312_RS118245